AGORA2 Streptococcus agalactiae CCUG 37738: Aminosugar metabolism
Organism: Streptococcus agalactiae CCUG 37738
18 reactions and 30 genes.

reaction | equation | compartment | EC | gene rule | PMID
AHEXASE3: Hexosaminidase | N,N-diacetylchitobiose + H2O ⇌ 2 N-acetyl-D-glucosamine | cytosol | 3.2.1.52 | SAG0061_RS112205 | -
ACGAMK: N-Acetylglucosamine Kinase | N-acetyl-D-glucosamine + ATP → N-acetyl-D-glucosamine 6-phosphate(2-) + ADP + H+ | cytosol | 2.7.1.59 | - | -
ACGAMPM: Phosphoacetylglucosamine Mutase | N-acetyl-D-glucosamine 6-phosphate(2-) ⇌ N-Acetyl-D-glucosamine 1-phosphate | cytosol | 5.4.2.3 | WP_000077189.1 or SAG0061_RS05185 or SAG0061_RS119400 or WP_000077132.1 or QOR44_RS05900 or WP_000077175.1 or SAG0061_RS121610 or SAG0061_RS02700 | -
UAGDP: UDP-N-Acetylglucosamine Diphosphorylase | N-Acetyl-D-glucosamine 1-phosphate + H+ + UTP → Diphosphate + UDP-N-acetyl-alpha-D-glucosamine(2-) | cytosol | 2.7.7.23 | 1154812.3.315_5_4.peg | -
UAG2E: UDP-N-acetylglucosamine 2-epimerase | UDP-N-acetyl-alpha-D-glucosamine(2-) ⇌ UDP-N-acetyl-D-mannosamine | cytosol | 5.1.3.14 | WP_000717640.1 or SAG0061_RS114100 | -
UACMAMAT: beta-1,4-N-acetylmannosaminyltransferase | UDP-N-acetyl-D-mannosamine + Undecaprenyl diphospho N-acetyl-glucosamine ⇌ N-Acetyl-beta-D-mannosaminyl-1,4-N-acetyl-D- glucosaminyldiphosphoundecaprenol + H+ + UDP | cytosol | 2.4.1.187 | - | -
UAG2EMA: UDP-N-acetyl-D-glucosamine 2-epimerase (Hydrolysis) | H2O + UDP-N-acetyl-alpha-D-glucosamine(2-) ⇌ N-acetyl-D-mannosamine + H+ + UDP | cytosol | 3.2.1.183, 5.1.3.14, 5.1.3.7 | SAG0061_RS114100 or WP_000717640.1 | -
ACNAMS: N-acetylneuraminate synthase | N-acetyl-D-mannosamine + H2O + Phosphoenolpyruvate → N-acetylneuraminate + phosphate | cytosol | 2.5.1.56, 4.1.3.19 | SAG0061_RS114095 or WP_000262516.1 | -
ACNML: N-Acetylneuraminate lyase | N-acetylneuraminate → N-acetyl-D-mannosamine + Pyruvate | cytosol | 4.1.3.3 | (WP_000654092.1 or SAG0061_RS114860) or (WP_000654092.1 or SAG0061_RS114860) | -
AMANK: N-Acetyl-D-Mannosamine Kinase | N-acetyl-D-mannosamine + ATP → N-acetyl-D-mannosamine 6-phosphate(2-) + ADP + H+ | cytosol | 2.7.1.60 | SAG0061_RS114855 | -
AMANAPEr: N-acetylmannosamine 6-phosphate epimerase | N-acetyl-D-mannosamine 6-phosphate(2-) ⇌ N-acetyl-D-glucosamine 6-phosphate(2-) | cytosol | 5.1.3.9 | SAG0061_RS114890 or WP_001120330.1 | -
AGDC: N-Acetylglucosamine-6-Phosphate Deacetylase | N-acetyl-D-glucosamine 6-phosphate(2-) + H2O → Acetate + D-Glucosamine 6-phosphate | cytosol | 3.5.1.25 | nagA or SAG0061_RS119715 | -
G6PDA: Glucosamine-6-Phosphate Deaminase | D-Glucosamine 6-phosphate + H2O → D-Fructose 6-phosphate + Ammonium | cytosol | 3.5.99.6 | SAG0061_RS112665 or WP_001263956.1 | -
GF6PTA: Glutamine-Fructose-6-Phosphate Transaminase | D-Fructose 6-phosphate + L-glutamine → D-Glucosamine 6-phosphate + L-glutamate | cytosol | 2.6.1.16 | 1154812.3.1770.peg | -
CMPSAS: CMP Sialic Acid Synthase | N-acetylneuraminate + CTP → CMP-N-acetyl-beta-neuraminate(2-) + Diphosphate | cytosol | 2.7.7.43 | SAG0061_RS114110 | -
UAG4E: UDP-N-Acetylglucosamine 4-Epimerase | UDP-N-acetyl-alpha-D-glucosamine(2-) ⇌ UDP-N-acetyl-D-galactosamine(2-) | cytosol | 5.1.3.7 | SAG0061_RS113695 | -
UAGCVT_r: UDP-N-acetylglucosamine 1-carboxyvinyltransferase (EC 2.5.1.7) | Phosphoenolpyruvate + UDP-N-acetyl-alpha-D-glucosamine(2-) ⇌ phosphate + UDP-N-acetyl-3-O-(1-carboxyvinyl)-D-glucosamine | cytosol | 2.5.1.7 | murA or WP_001226242.1 or SAG0061_RS112985 or SAG0061_RS112870 | -
G4E: UDPglucosamine 4-epimerase | UDP-glucosamine ⇌ UDP-galactosamine | cytosol | - | SAG0061_RS113695 | -